Cardiolipin Biosynthesis CL(10:0/13:0/i-13:0/23:0) (SMP0599122)

Organism: Rattus norvegicus
Category: Metabolite Pathway / Metabolic
Propagated by homology from SMP0177261

Summary
Cardiolipin (CL) is an important component of the inner mitochondrial membrane where it constitutes about 20% of the total lipid composition. It is essential for the optimal function of numerous enzymes that are involved in mitochondrial energy metabolism (Wikipedia). Cardiolipin biosynthesis occurs mainly in the mitochondria, but there also exists an alternative synthesis route for CDP-diacylglycerol that takes place in the endoplasmic reticulum. This second route may supplement this pathway. All membrane-localized enzymes are coloured dark green in the image. First, dihydroxyacetone phosphate (or glycerone phosphate) from glycolysis is used by the cytosolic enzyme glycerol-3-phosphate dehydrogenase [NAD(+)] to synthesize sn-glycerol 3-phosphate. Second, the mitochondrial outer membrane enzyme glycerol-3-phosphate acyltransferase esterifies an acyl-group to the sn-1 position of sn-glycerol 3-phosphate to form 1-acyl-sn-glycerol 3-phosphate (lysophosphatidic acid or LPA). Third, the enzyme 1-acyl-sn-glycerol-3-phosphate acyltransferase converts LPA into phosphatidic acid (PA or 1,2-diacyl-sn-glycerol 3-phosphate) by esterifying an acyl-group to the sn-2 position of the glycerol backbone. PA is then transferred to the inner mitochondrial membrane to continue cardiolipin synthesis. Fourth, magnesium-dependent phosphatidate cytidylyltransferase catalyzes the conversion of PA into CDP-diacylglycerol. Fifth, CDP-diacylglycerol--glycerol-3-phosphate 3-phosphatidyltransferase synthesizes phosphatidylglycerophosphate (PGP). Sixth, phosphatidylglycerophosphatase and protein-tyrosine phosphatase dephosphorylates PGP to form phosphatidylglycerol (PG). Last, cardiolipin synthase catalyzes the synthesis of cardiolipin by transferring a phosphatidyl group from a second CDP-diacylglycerol to PG. It requires a divalent metal cation cofactor.

References
PMID 15057822, PMID 22673903, PMID 15489334, PMID 15632090